# Carbon metabolism - Acidaminococcus timonensis
KEGG pathway atio01200
Organism: Acidaminococcus timonensis (Prokaryotes > Bacteria > other Bacillota > Acidaminococcus)
Genes are placed on KEGG's reference pathway by orthology. The organism may not use every step.
Only part of this genome's gene assignments is listed here.
Class: Pathway map

## Reactions
  Fumarate <=> (S)-Malate. (S)-Malate <=> Fumarate + H2O (R01082, EC 4.2.1.2). Catalysed by fumarate hydratase, class II: fumC (ACFWTX_05905).
  Acetyl-CoA <=> Pyruvate. 2 Reduced ferredoxin + Acetyl-CoA + CO2 + 2 H+ <=> 2 Oxidized ferredoxin + Pyruvate + CoA (R01196, EC 1.2.7.1). Catalysed by pyruvate-ferredoxin/flavodoxin oxidoreductase: nifJ (ACFWTX_08055).
  3-Phospho-D-glyceroyl phosphate <=> D-Glyceraldehyde 3-phosphate. D-Glyceraldehyde 3-phosphate + Orthophosphate + NAD+ <=> 3-Phospho-D-glyceroyl phosphate + NADH + H+ (R01061, EC 1.2.1.12). Catalysed by glyceraldehyde 3-phosphate dehydrogenase (phosphorylating): gap (ACFWTX_10385).
  Acetyl-CoA <=> Pyruvate. Pyruvate + CoA + Oxidized flavodoxin <=> Acetyl-CoA + CO2 + Reduced flavodoxin (R10866, EC 1.2.8.1). Catalysed by pyruvate-ferredoxin/flavodoxin oxidoreductase: nifJ.
  Phosphoenolpyruvate => Pyruvate. ATP + Pyruvate <=> ADP + Phosphoenolpyruvate (R00200, EC 2.7.1.40). Catalysed by pyruvate kinase: pyk (ACFWTX_08665).
  Acetyl phosphate <=> Acetyl-CoA. Acetyl-CoA + Orthophosphate <=> CoA + Acetyl phosphate (R00230, EC 2.3.1.8). Catalysed by phosphate acetyltransferase: pta (ACFWTX_09440).
  3-Phosphonooxypyruvate => O-Phospho-L-serine. O-Phospho-L-serine + 2-Oxoglutarate <=> 3-Phosphonooxypyruvate + L-Glutamate (R04173, EC 2.6.1.52). Catalysed by phosphoserine aminotransferase: serC (ACFWTX_05090).
  D-Ribose 5-phosphate <=> 5-Phospho-alpha-D-ribose 1-diphosphate. ATP + D-Ribose 5-phosphate <=> AMP + 5-Phospho-alpha-D-ribose 1-diphosphate (R01049, EC 2.7.6.1). Catalysed by ribose-phosphate pyrophosphokinase: prs (ACFWTX_02630).
  L-Serine => Ammonia + Pyruvate. L-Serine <=> Pyruvate + Ammonia (R00220, EC 4.3.1.19). Catalysed by threonine dehydratase: ilvA (ACFWTX_02655).

## Modules complete in this genome
  PRPP biosynthesis, ribose-5P => PRPP (M00005)
  Phosphate acetyltransferase-acetate kinase pathway, acetyl-CoA => acetate (M00579)
  Pyruvate oxidation, pyruvate => acetyl-CoA (M00307)
